The Consensus Genome-Scale Metabolic Model of Yeast (hongzhonglu/digital_cell_course): Transport [c, vm]
Organism: Saccharomyces cerevisiae S288C
14 reactions and 1 gene.

1. H2O transport, cytoplasm-vacuolar membrane (r_3648)
   H2O [cytoplasm] <=> H2O [vacuolar membrane]

2. phosphate transport, cytoplasm-vacuolar membrane (r_3649)
   phosphate [cytoplasm] <=> phosphate [vacuolar membrane]
   Genes: PHO91

3. H+ transport, cytoplasm-vacuolar membrane (r_3650)
   H+ [cytoplasm] <=> H+ [vacuolar membrane]

4. ATP transport, cytoplasm-vacuolar membrane (r_3651)
   ATP [cytoplasm] <=> ATP [vacuolar membrane]

5. ADP transport, cytoplasm-vacuolar membrane (r_3652)
   ADP [cytoplasm] <=> ADP [vacuolar membrane]

6. carbon dioxide transport, cytoplasm-vacuolar membrane (r_3653)
   CO2 [cytoplasm] <=> CO2 [vacuolar membrane]

7. 1-phosphatidyl-1D-myo-inositol 3,5-bisphosphate (1-16:0, 2-16:1) transport, vacuolar membrane-cytoplasm (r_3654)
   1-phosphatidyl-1D-myo-inositol 3,5-bisphosphate (1-16:0, 2-16:1) [vacuolar membrane] <=> 1-phosphatidyl-1D-myo-inositol 3,5-bisphosphate (1-16:0, 2-16:1) [cytoplasm]

8. 1-phosphatidyl-1D-myo-inositol 3,5-bisphosphate (1-16:1, 2-16:1) transport, vacuolar membrane-cytoplasm (r_3655)
   1-phosphatidyl-1D-myo-inositol 3,5-bisphosphate (1-16:1, 2-16:1) [vacuolar membrane] <=> 1-phosphatidyl-1D-myo-inositol 3,5-bisphosphate (1-16:1, 2-16:1) [cytoplasm]

9. 1-phosphatidyl-1D-myo-inositol 3,5-bisphosphate (1-18:0, 2-16:1) transport, vacuolar membrane-cytoplasm (r_3656)
   1-phosphatidyl-1D-myo-inositol 3,5-bisphosphate (1-18:0, 2-16:1) [vacuolar membrane] <=> 1-phosphatidyl-1D-myo-inositol 3,5-bisphosphate (1-18:0, 2-16:1) [cytoplasm]

10. 1-phosphatidyl-1D-myo-inositol 3,5-bisphosphate (1-18:1, 2-16:1) transport, vacuolar membrane-cytoplasm (r_3657)
   1-phosphatidyl-1D-myo-inositol 3,5-bisphosphate (1-18:1, 2-16:1) [vacuolar membrane] <=> 1-phosphatidyl-1D-myo-inositol 3,5-bisphosphate (1-18:1, 2-16:1) [cytoplasm]

11. 1-phosphatidyl-1D-myo-inositol 3,5-bisphosphate (1-16:0, 2-18:1) transport, vacuolar membrane-cytoplasm (r_3658)
   1-phosphatidyl-1D-myo-inositol 3,5-bisphosphate (1-16:0, 2-18:1) [vacuolar membrane] <=> 1-phosphatidyl-1D-myo-inositol 3,5-bisphosphate (1-16:0, 2-18:1) [cytoplasm]

12. 1-phosphatidyl-1D-myo-inositol 3,5-bisphosphate (1-16:1, 2-18:1) transport, vacuolar membrane-cytoplasm (r_3659)
   1-phosphatidyl-1D-myo-inositol 3,5-bisphosphate (1-16:1, 2-18:1) [vacuolar membrane] <=> 1-phosphatidyl-1D-myo-inositol 3,5-bisphosphate (1-16:1, 2-18:1) [cytoplasm]

13. 1-phosphatidyl-1D-myo-inositol 3,5-bisphosphate (1-18:0, 2-18:1) transport, vacuolar membrane-cytoplasm (r_3660)
   1-phosphatidyl-1D-myo-inositol 3,5-bisphosphate (1-18:0, 2-18:1) [vacuolar membrane] <=> 1-phosphatidyl-1D-myo-inositol 3,5-bisphosphate (1-18:0, 2-18:1) [cytoplasm]

14. 1-phosphatidyl-1D-myo-inositol 3,5-bisphosphate (1-18:1, 2-18:1) transport, vacuolar membrane-cytoplasm (r_3661)
   1-phosphatidyl-1D-myo-inositol 3,5-bisphosphate (1-18:1, 2-18:1) [vacuolar membrane] <=> 1-phosphatidyl-1D-myo-inositol 3,5-bisphosphate (1-18:1, 2-18:1) [cytoplasm]